1241616.6 (emmamglass/PATHGENN): Exchange and demand reactions
Organism: Staphylococcus aureus subsp. aureus DSM 20231
43 reactions.

Boundary reactions, extracellular, both ways: Ca2+; Co2+; L-Valine; L-Lysine; L-Arginine; Nicotinamide; L-Proline; Mg; Cl-; PAN; L-Glutamate; BIOT; L-Tyrosine; Mn2+; L-Cysteine; Pyridoxol; L-Tryptophan; Riboflavin; Phosphate; Na+; L-Leucine; Cytosine; L-Methionine; HYXN; L-Histidine; Folate; L-Isoleucine; K+; Fe2+; L-Alanine; L-Asparagine; L-Aspartate; L-Glutamine; Glycine; L-Phenylalanine; L-Serine; L-Threonine; D-Glucose.

Boundary reactions, cytosol, both ways: Nitrate; Sulfite; Allophanate; H2S2O3.

Boundary reactions, cytosol, leaves the system: Biomass.